# Biosynthesis of nucleotide sugars - Mycolicibacterium sp. HK-90
KEGG pathway myh01250
Organism: Mycolicibacterium sp. HK-90 (Prokaryotes > Bacteria > Actinomycetota > Mycolicibacterium)
Genes are placed on KEGG's reference pathway by orthology. The organism may not use every step.
Class: Pathway map

UDP-MurNAc biosynthesis, Fru-6P => UDP-MurNAc (module M00995, complete in this genome)
1) D-Fructose 6-phosphate => D-Glucosamine 6-phosphate. L-Glutamine + D-Fructose 6-phosphate <=> L-Glutamate + D-Glucosamine 6-phosphate (R00768, EC 2.6.1.16). Catalysed by glutamine---fructose-6-phosphate transaminase (isomerizing): glmS (QU592_07430).
2) D-Glucosamine 6-phosphate => alpha-D-Glucosamine 1-phosphate. alpha-D-Glucosamine 1-phosphate <=> D-Glucosamine 6-phosphate (R02060, EC 5.4.2.10). Catalysed by phosphoglucosamine mutase: glmM (QU592_07245).
3) alpha-D-Glucosamine 1-phosphate => N-Acetyl-alpha-D-glucosamine 1-phosphate. Acetyl-CoA + alpha-D-Glucosamine 1-phosphate <=> CoA + N-Acetyl-alpha-D-glucosamine 1-phosphate (R05332, EC 2.3.1.157). Catalysed by bifunctional UDP-N-acetylglucosamine pyrophosphorylase / glucosamine-1-phosphate N-acetyltransferase: glmU (QU592_24450).
4) N-Acetyl-alpha-D-glucosamine 1-phosphate => UDP-N-acetyl-alpha-D-glucosamine. UTP + N-Acetyl-alpha-D-glucosamine 1-phosphate <=> Diphosphate + UDP-N-acetyl-alpha-D-glucosamine (R00416, EC 2.7.7.23). Catalysed by bifunctional UDP-N-acetylglucosamine pyrophosphorylase / glucosamine-1-phosphate N-acetyltransferase: glmU.
5) UDP-N-acetyl-alpha-D-glucosamine => UDP-N-acetyl-3-(1-carboxyvinyl)-D-glucosamine. Phosphoenolpyruvate + UDP-N-acetyl-alpha-D-glucosamine <=> UDP-N-acetyl-3-(1-carboxyvinyl)-D-glucosamine + Orthophosphate (R00660, EC 2.5.1.7). Catalysed by UDP-N-acetylglucosamine 1-carboxyvinyltransferase: murA (QU592_22065).
6) UDP-N-acetyl-3-(1-carboxyvinyl)-D-glucosamine => UDP-N-acetylmuramate. UDP-N-acetylmuramate + NAD+ <=> UDP-N-acetyl-3-(1-carboxyvinyl)-D-glucosamine + NADH + H+ (R03191, EC 1.3.1.98). Catalysed by UDP-N-acetylmuramate dehydrogenase: QU592_04865. Alternatively: UDP-N-acetylmuramate + NADP+ <=> UDP-N-acetyl-3-(1-carboxyvinyl)-D-glucosamine + NADPH + H+ (R03192, EC 1.3.1.98). Catalysed by UDP-N-acetylmuramate dehydrogenase: QU592_04865.

UDP-Glc biosynthesis, Glc => UDP-Glc (module M00549, complete in this genome)
1) alpha-D-Glucose => alpha-D-Glucose 6-phosphate. ATP + alpha-D-Glucose <=> ADP + alpha-D-Glucose 6-phosphate (R01786, EC 2.7.1.2). Catalysed by glucokinase: QU592_06325. Alternatively: Polyphosphate + alpha-D-Glucose <=> Polyphosphate + alpha-D-Glucose 6-phosphate (R02189, EC 2.7.1.63). Catalysed by polyphosphate glucokinase: QU592_13200.
2) alpha-D-Glucose 6-phosphate => D-Glucose 1-phosphate. D-Glucose 1-phosphate <=> alpha-D-Glucose 6-phosphate (R00959, EC 5.4.2.2). Catalysed by phosphoglucomutase: pgm (QU592_09995).
3) D-Glucose 1-phosphate => UDP-glucose. UTP + D-Glucose 1-phosphate <=> Diphosphate + UDP-glucose (R00289, EC 2.7.7.9). Catalysed by UTP--glucose-1-phosphate uridylyltransferase: QU592_24730, QU592_28845.

dTDP-L-Rha biosynthesis, Glc-1P => dTDP-L-Rha (module M00793, complete in this genome)
1) D-Glucose 1-phosphate => dTDP-glucose. dTTP + D-Glucose 1-phosphate <=> Diphosphate + dTDP-glucose (R02328, EC 2.7.7.24). Catalysed by glucose-1-phosphate thymidylyltransferase: rfbA (QU592_00135).
2) dTDP-glucose => dTDP-4-oxo-6-deoxy-D-glucose. dTDP-glucose <=> dTDP-4-oxo-6-deoxy-D-glucose + H2O (R06513, EC 4.2.1.46). Catalysed by dTDP-glucose 4,6-dehydratase: rfbB (QU592_07035).
3) dTDP-4-oxo-6-deoxy-D-glucose <=> dTDP-4-dehydro-beta-L-rhamnose (R06514, EC 5.1.3.13). Catalysed by dTDP-4-dehydrorhamnose 3,5-epimerase: rfbC (QU592_07030).
4) dTDP-4-dehydro-beta-L-rhamnose => dTDP-L-rhamnose. dTDP-L-rhamnose + NADP+ <=> dTDP-4-dehydro-beta-L-rhamnose + NADPH + H+ (R02777, EC 1.1.1.133). Catalysed by dTDP-4-dehydrorhamnose reductase: rfbD (QU592_08955).

GDP-Man biosynthesis, Fru-6P => GDP-Man (module M01000, complete in this genome)
1) D-Fructose 6-phosphate <=> D-Mannose 6-phosphate. D-Mannose 6-phosphate <=> D-Fructose 6-phosphate (R00772, EC 5.3.1.8). Catalysed by mannose-6-phosphate isomerase: manA (QU592_09010).
2) D-Mannose 6-phosphate <=> D-Mannose 1-phosphate (R01818, EC 5.4.2.8). Catalysed by phosphomannomutase: QU592_08485, QU592_09000.
3) D-Mannose 1-phosphate => GDP-mannose. GTP + D-Mannose 1-phosphate <=> Diphosphate + GDP-mannose (R00885, EC 2.7.7.13). Catalysed by mannose-1-phosphate guanylyltransferase: QU592_08965.

UDP-Galf biosynthesis, UDP-Glc => UDP-Galf (module M01004, complete in this genome)
1) UDP-glucose <=> UDP-alpha-D-galactose (R00291, EC 5.1.3.2). Catalysed by UDP-glucose 4-epimerase: QU592_04950, QU592_28135.
2) UDP-alpha-D-galactose <=> UDP-alpha-D-galactofuranose (R00505, EC 5.4.99.9). Catalysed by UDP-galactopyranose mutase: glf (QU592_29670).

Further reactions
- UDP-glucose => UDP-glucuronate. UDP-glucose + H2O + 2 NAD+ <=> UDP-glucuronate + 2 NADH + 2 H+ (R00286, EC 1.1.1.22). Catalysed by UDPglucose 6-dehydrogenase: QU592_03560.
- alpha-D-Galactose => alpha-D-Galactose 1-phosphate. ATP + alpha-D-Galactose <=> ADP + alpha-D-Galactose 1-phosphate (R01092, EC 2.7.1.6). Catalysed by galactokinase: QU592_05765.
- D-Glucose 1-phosphate => ADP-glucose. ATP + D-Glucose 1-phosphate <=> Diphosphate + ADP-glucose (R00948, EC 2.7.7.27). Catalysed by glucose-1-phosphate adenylyltransferase: glgC (QU592_22925).
- alpha-D-Glucose 6-phosphate <=> D-Fructose 6-phosphate (R13199, EC 5.3.1.9). Catalysed by glucose-6-phosphate isomerase: pgi (QU592_25085).
- UDP-L-arabinose <=> UDP-L-arabinofuranose (R09009, EC 5.4.99.9). Catalysed by UDP-galactopyranose mutase: glf.
- D-Fructose => D-Fructose 6-phosphate. ATP + D-Fructose <=> ADP + D-Fructose 6-phosphate (R00760, EC 2.7.1.4). Catalysed by fructokinase: QU592_25215.

Modules complete in this genome
- UDP-Glc biosynthesis, Glc => UDP-Glc (M00549)
- dTDP-L-Rha biosynthesis, Glc-1P => dTDP-L-Rha (M00793)
- UDP-GlcNAc biosynthesis, prokaryotes, Fru-6P => UDP-GlcNAc (M00909)
- UDP-MurNAc biosynthesis, Fru-6P => UDP-MurNAc (M00995)
- UDP-Galf biosynthesis, UDP-Glc => UDP-Galf (M01004)
- GDP-Man biosynthesis, Fru-6P => GDP-Man (M01000)
